Bacterial secretion system - Anabaena sp. YBS01
KEGG pathway ann03070
Organism: Anabaena sp. YBS01 (Prokaryotes > Bacteria > Cyanobacteriota > Anabaena)
Projected from a reference pathway through KEGG orthologs, so not all of it need apply to this organism.
Only part of this genome's gene assignments is listed here.
Class: Environmental Information Processing > Membrane transport

Gram-negative bacteria secrete a wide range of proteins whose functions include biogenesis of organelles, such as pilli and flagella, nutrient acquisition, virulence, and efflux of drugs and other toxins. Six distinct secretion systems have been shown to mediate protein export through the inner and outer membranes of Gram-negative bacteria. These pathways are highly conserved throughout the Gram-negative bacterial species. In Gram-positive bacteria, secreted proteins are commonly translocated across the single membrane by the Sec pathway or the two-arginine (Tat) pathway.

Genes:
* secA (EH233_08220): preprotein translocase subunit SecA [K03070; EC 7.4.2.8]
* secD (EH233_05270): protein translocase subunit SecD [K03072]
* secE (EH233_18865): preprotein translocase subunit SecE [K03073]
* secF (EH233_05265): protein translocase subunit SecF [K03074]
* secG (EH233_04705): preprotein translocase subunit SecG [K03075]
* secY (EH233_04790): preprotein translocase subunit SecY [K03076]
* EH233_23470: signal recognition particle protein [K03106; EC 3.6.5.4]
* ftsY (EH233_19555): signal recognition particle-docking protein FtsY [K03110]
* EH233_03975: TatA/E family twin arginine-targeting protein translocase [K03116]
* tatA (EH233_07515): twin-arginine translocase TatA/TatE family subunit [K03116]
* tatC (EH233_06040): twin-arginine translocase subunit TatC [K03118]
* yidC (EH233_11425): membrane protein insertase YidC [K03217]
* EH233_24675: HlyD family efflux transporter periplasmic adaptor subunit [K11003]
* EH233_28735: HlyD family efflux transporter periplasmic adaptor subunit [K11003]
* EH233_21000: ATP-binding cassette domain-containing protein [K11004]
* EH233_24670: type I secretion system permease/ATPase [K11004]
* EH233_28990: ATP-binding cassette domain-containing protein [K11004]
